Lactobacillus bombicola strain R-53102 (Tjmoutinho/Lactobacillus): Pentose and glucuronate interconversions
Organism: Lactobacillus bombicola
10 reactions and 14 genes.
The model file names no subsystems; reactions are grouped by the subsystem or pathway that their identifiers have in BiGG, VMH, KEGG or MetaCyc, so a group may be only a fragment of its pathway.

- ATP + D-Ribulose <=> ADP + H+ + D-Ribulose5-phosphate in the cytosol. ATP:D-ribulose 5-phosphotransferase (EC 2.7.1.16, 2.7.1.47), encoded by 1505723_._3_._peg_._1350 or 1505723_._3_._peg_._949.
- Xylose <=> D-Lyxulose in the cytosol. D-xylose aldose-ketose-isomerase (EC 5.3.1.5), encoded by 1505723_._3_._peg_._651.
- ATP + D-Lyxulose <=> ADP + H+ + D-Xylulose5-phosphate in the cytosol. ATP:D-xylulose 5-phosphotransferase (EC 2.7.1.17), encoded by 1505723_._3_._peg_._1096.
- L-ribulose-5-phosphate <=> D-Xylulose5-phosphate in the cytosol. L-ribulose-5-phosphate 4-epimerase (EC 5.1.3.4), encoded by 1505723_._3_._peg_._1 or 1505723_._3_._peg_._1349 or 1505723_._3_._peg_._1600 or 1505723_._3_._peg_._510.
- UTP + Glucose-1-phosphate <=> PPi + UDP-glucose in the cytosol. UTP:alpha-D-glucose-1-phosphate uridylyltransferase (EC 2.7.7.9), encoded by 1505723_._3_._peg_._519.
- NADP + L-Lyxitol <=> NADPH + H+ + L-Arabinose in the cytosol. L-Arabitol:NADP+ 1-oxidoreductase (EC 1.1.1.21), encoded by 1505723_._3_._peg_._1522.
- L-Arabinose <=> L-Ribulose in the cytosol. L-Arabinose aldose-ketose-isomerase (EC 5.3.1.4), encoded by 1505723_._3_._peg_._505 or 1505723_._3_._peg_._645.
- ATP + L-Ribulose <=> ADP + H+ + L-ribulose-5-phosphate in the cytosol. ATP:L-ribulose 5-phosphotransferase (EC 2.7.1.16), encoded by 1505723_._3_._peg_._1350.
- L-ribulose-5-phosphate <=> L-Xylulose 5-phosphate in the cytosol. L-ribulose-5-phosphate 3-epimerase (EC 5.-.-.-, 5.1.3.1, 5.1.3.22), encoded by 1505723_._3_._peg_._504.
- L-Xylulose 1-phosphate <=> Glycerone-phosphate + Glycolaldehyde in the cytosol. L-xylulose 1-phosphate glycolaldehyde-lyase (glycerone-phosphate-forming) (EC 4.1.2.19), encoded by 1505723_._3_._peg_._1227.